Glutathione metabolism in Homo sapiens
Subsystem of blankName (saracardoso/Metabolic_Models), a genome-scale metabolic model of Homo sapiens. It holds 17 reactions and 33 genes.

1. MAR03933, EC 1.1.1.284
   formylglutathione + H+ + NADH <=> hydroxymethylglutathione + NAD+  (cytosol)
   Genes: ADH5
   Evidence: PMID 18288723

2. MAR03937, EC 3.1.2.12
   formylglutathione + H2O => formate + GSH + H+  (cytosol)
   Genes: ESD
   Evidence: PMID 18288723

3. MAR04116, EC 1.11.1.9, 1.11.1.15
   2 GSH + H2O2 => GSSG + 2 H2O  (cytosol)
   Genes: GPX7 or PRDX1 or PRDX6 or PRDX5 or GPX8 or PRDX3 or GPX4 or PRDX2 or GPX2 or GPX6 or GPX3 or GPX5 or GPX1
   Evidence: PMID 12427732, 2229017, 25178, 28781, 4209402, 6882790, 7437054 Closed in the default model.

4. MAR03868, EC 1.8.1.7
   GSSG + H+ + NADH => 2 GSH + NAD+  (cytosol)
   Genes: GSR
   Evidence: PMID 10781871, 12821209, 237878, 31912, 4380255, 8981046, 9621574

5. MAR04175, EC 2.3.2.2, 3.4.11.4
   GSH + H2O => cys-gly + glutamate  (cytosol)
   Genes: GGT5 or GGT1 or GGTLC2 or GGT7 or GGT2P or GGT6 or GGTLC3
   Evidence: PMID 1968061, 3511062 Closed in the default model.

6. MAR04328, EC 3.4.11.1, 3.4.11.2
   cys-gly + H2O => cysteine + glycine  (cytosol)
   Genes: LAP3 or NPEPPS or ANPEP
   Evidence: PMID 16189153, 9751082 Closed in the default model.

7. MAR04324, EC 6.3.2.2
   ATP + cysteine + glutamate => ADP + gamma-glutamyl-cysteine + H+ + Pi  (cytosol)
   Genes: GCLC and GCLM
   Evidence: PMID 10218110, 10978506

8. MAR04326, EC 6.3.2.3
   ATP + gamma-glutamyl-cysteine + glycine => ADP + GSH + H+ + Pi  (cytosol)
   Genes: GSS
   Evidence: PMID 10978506, 11080313, 2888673 Closed in the default model.

9. MAR08769, EC 2.3.2.2
   alanine [cytosol] + GSH [cytosol] => (5-L-glutamyl)-L-amino acid [extracellular] + cys-gly [extracellular]
   Genes: GGT5 or GGT1 or GGTLC2 or GGT7 or GGT2P or GGTLC1 or GGT6

10. MAR08770, EC 2.3.2.4
   (5-L-glutamyl)-L-amino acid [extracellular] => 5-oxoproline [cytosol] + alanine [cytosol]
   Genes: GGCT or GGACT

11. MAR03889, EC 3.5.2.9
   5-oxoproline + ATP + 2 H2O => ADP + glutamate + H+ + Pi  (cytosol)
   Genes: OPLAH
   Evidence: PMID 10078874, 9516961 Closed in the default model.

12. MAR04329, EC 3.4.11.1, 3.4.11.2
   cys-gly + H2O => cysteine + glycine  (extracellular)
   Genes: LAP3 or NPEPPS or ANPEP
   Evidence: PMID 16189153, 9751082 Closed in the default model.

13. MAR04708, EC 2.3.2.4
   gamma-glutamyl-cysteine => 5-oxoproline + cysteine  (cytosol)
   Genes: GGCT or GGACT
   Evidence: PMID 6137189

14. MAR04120, EC 1.11.1.9, 1.11.1.15
   2 GSH + H2O2 => GSSG + 2 H2O  (extracellular)
   Genes: GPX7 or PRDX1 or PRDX6 or PRDX5 or GPX8 or PRDX3 or GPX4 or PRDX2 or GPX2 or GPX6 or GPX3 or GPX5 or GPX1
   Evidence: PMID 12427732, 2229017, 25178, 28781, 4209402, 6882790, 7437054

15. MAR04176, EC 2.3.2.2, 3.4.11.4
   GSH + H2O => cys-gly + glutamate  (extracellular)
   Genes: GGT5 or GGT1 or GGTLC2 or GGT7 or GGT2P or GGT6 or GGTLC3
   Evidence: PMID 1968061, 3511062 Closed in the default model.

16. MAR03869, EC 1.8.1.7
   GSSG + H+ + NADH => 2 GSH + NAD+  (mitochondria)
   Genes: GSR
   Evidence: PMID 10781871, 12821209, 237878, 31912, 4380255, 8981046, 9621574

17. MAR04121, EC 1.11.1.9, 1.11.1.15
   2 GSH + H2O2 => GSSG + 2 H2O  (mitochondria)
   Genes: GPX7 or PRDX1 or PRDX6 or PRDX5 or GPX8 or PRDX3 or GPX4 or PRDX2 or GPX2 or GPX6 or GPX3 or GPX5 or GPX1
   Evidence: PMID 12427732, 2229017, 25178, 28781, 4209402, 6882790, 7437054 Closed in the default model.